Sphingolipid metabolism in Bacteroides thetaiotaomicron
Subsystem of 818.23 (emmamglass/PATHGENN), a genome-scale metabolic model of Bacteroides thetaiotaomicron. It holds 6 reactions and 70 genes.
The model file names no subsystems; reactions are grouped by the subsystem or pathway that their identifiers have in BiGG, VMH, KEGG or MetaCyc, so a group may be only a fragment of its pathway.
Gene identifiers with a prefix, such as pgm:PGRAT_12305, appear to be sequence matches in KEGG and can belong to other species.

1. R06099, EC 3.2.1.23
   LacCer + H2O ⇌ alpha-D-Galactose + Glucocerebroside  (cytosol)
   Genes: pgm:PGRAT_12305 or btho:Btheta7330_04960 or btho:Btheta7330_00849 or btho:Btheta7330_03865 or aex:Astex_3604 or pmw:B2K_29645 or btho:Btheta7330_01434 or gma:AciX8_2235 or bth:BT_2969 or ccm:Ccan_15520 or lrs:PX52LOC_03356 or coc:Coch_1011 or btho:Btheta7330_02606 or btho:Btheta7330_03323 or vbh:CMV30_05015 or sbh:SBI_02640 or bth:BT_0983 or bcel:BcellWH2_03602 or fgl:EM308_01340 or luo:HHL09_23130 or pbk:Back11_57910 or btho:Btheta7330_02901 or dys:G7050_11075 or alus:STSP2_02529 or btho:Btheta7330_03305 or btho:Btheta7330_04176 or psn:Pedsa_3402 or ttj:TTHB032 or ttf:THTE_2820 or paeh:H70357_13430 or grc:GI584_08315 or btho:Btheta7330_05009 or tth:TT_P0220 or bth:BT_3293 or btho:Btheta7330_02377 or pbas:SMSP2_00788 or tsc:TSC_c19250 or pbu:L21SP3_00392

2. D-galactosyl-N-acylsphingosine galactohydrolase, EC 3.2.1.46
   H2O + Cerebroside ⇌ Ceramide + alpha-D-Galactose  (cytosol)
   Genes: wfu:AXE80_06115

3. D-Glucosyl-N-acylsphingosine glucohydrolase, EC 3.2.1.45
   H2O + Glucocerebroside ⇌ Ceramide + ALPHA-D-GLUCOSE  (cytosol)
   Genes: btho:Btheta7330_00654 or now:GBF35_12415 or abra:BN85313370 or btho:Btheta7330_04987

4. Sulfatide sulfohydrolase, EC 3.1.6.1, 3.1.6.8
   Sulfatide + H2O ⇌ Sulfate + Cerebroside + H+  (cytosol)
   Genes: pjd:Pjdr2_3275 or lrs:PX52LOC_00876 or psl:Psta_3724 or alh:G6N82_04650 or rbar:AWN76_017075 or btho:Btheta7330_04967 or nko:Niako_0189 or ahz:APS56_13700 or btho:Btheta7330_01094 or agd:FRZ59_12500 or phl:KKY_3091 or vbs:EGM51_04760 or bcac:CGC64_04205 or est:DN752_23060 or spib:G8759_32940 or plw:D5F53_27840 or spib:G8759_28460 or gim:F1728_21900

5. Acylneuraminyl hydrolase, EC 3.2.1.18
   5-acetamido-3,5-dideoxy-D-glycero-beta-D-galacto-non-2-ulopyranosonate + Cerebroside ⇌ GM4 + H2O  (cytosol)
   Genes: bth:BT_0455 or pet:PEIBARAKI_6550 or tpyo:X956_00875

6. Digalactosylceramide galactohydrolase, EC 3.2.1.22
   Digalactosylceramide + H2O ⇌ beta D-Galactose + Cerebroside  (cytosol)
   Genes: bxy:BXY_27370 or btho:Btheta7330_05148 or emg:BBD33_14140 or btho:Btheta7330_00053 or bth:BT_3592 or btho:Btheta7330_05150